Glyoxylate and dicarboxylate metabolism in Salmonella enterica subsp enterica serovar Agona str 30 H 04
Subsystem of AGORA2 Salmonella enterica subsp enterica serovar Agona str 30 H 04, a genome-scale metabolic model of Salmonella enterica subsp enterica serovar Agona str 30 H 04, version 2.01. It holds 13 reactions and 36 genes.

1. 2-Hydroxy-3-oxoadipate glyoxylate-lyase (carboxylating)
   2-Hydroxy-3-oxoadipate + CO2 ⇌ 2-Oxoglutarate + glyoxylate + H+  (cytosol)
   Genes: SA30_RS04385

2. glyoxalate carboligase, EC 4.1.1.47
   2 glyoxylate + H+ → 2-Hydroxy-3-oxopropanoate + CO2  (cytosol)
   Genes: WP_001096868.1 or SA30_RS05225
   MetaNetX MNXR2736

3. hydroxypyruvate isomerase, EC 5.3.1.22
   3-hydroxypyruvate ⇌ 2-Hydroxy-3-oxopropanoate  (cytosol)
   Genes: SA30_RS05230 or SA30_RS01505 or WP_000943594.1
   MetaNetX MNXR3014

4. tartronate semialdehyde reductase irreversible
   2-Hydroxy-3-oxopropanoate + H+ + NADH → D-glycerate + NAD+  (cytosol)
   Genes: (SA30_RS09985 or WP_000178106.1 or WP_000765815.1 or SA30_RS05235) or (WP_000178106.1 or WP_000765815.1 or SA30_RS09985 or SA30_RS05235)

5. Glycerate Kinase, EC 2.7.1.165, 2.7.1.31
   ATP + D-glycerate → D-Glycerate 2-phosphate + ADP + H+  (cytosol)
   Genes: SA30_RS06825 or SA30_RS10770
   KEGG R08572; MetaNetX MNXR100329

6. tartronate semialdehyde reductase, NADP, EC 1.1.1.60
   2-Hydroxy-3-oxopropanoate + H+ + NADPH ⇌ D-glycerate + NADP+  (cytosol)
   Genes: (SA30_RS09985 or WP_000178106.1 or WP_000765815.1 or SA30_RS05235) or (WP_000178106.1 or SA30_RS09985 or WP_000765815.1 or SA30_RS05235)
   MetaNetX MNXR6034

7. Glyoxylate Oxidase
   glyoxylate + H2O + NAD+ → 2 H+ + NADH + oxalate(2-)  (cytosol)
   Genes: WP_000183988.1 or WP_001075642.1 or WP_000985847.1 or SA30_RS00355 or WP_000153505.1 or WP_001097674.1
   MetaNetX MNXR100304

8. Glyoxylate synthase, reversible, EC 2.3.3.9
   CoA + H+ + L-malate ⇌ Acetyl-CoA + glyoxylate + H2O  (cytosol)
   Genes: 1265661.3.3269_44.peg
   MetaNetX MNXR3388

9. formamidase, EC 3.5.1.49
   Formamide + H2O → Formate + Ammonium  (cytosol)

10. Formate Dehydrogenase, EC 1.2.1.2
   Formate + NAD+ → CO2 + NADH  (cytosol)
   Genes: SA30_RS14895 or SA30_RS14885 or SA30_RS14890 or (SA30_RS18730 or SA30_RS18735) or SA30_RS18720 or SA30_RS18725 or SA30_RS18740
   Rhea 15988; KEGG R00519; MetaNetX MNXR99475

11. lacaldehyde reductase (S-propane-1,2-diol forming), EC 1.1.1.77
   H+ + (S)-lactaldehyde + NADH ⇌ (S)-propane-1,2-diol + NAD+  (cytosol)
   Genes: (WP_000013562.1 or WP_000009261.1 or SA30_RS01175) or (SA30_RS01175 or WP_000009261.1 or WP_000013562.1)
   Rhea 15936; KEGG R02258; MetaNetX MNXR95714

12. Phosphoglycolate Phosphatase, EC 3.1.3.18
   2-phosphonatoglycolate(3-) + H2O → glycolate + phosphate  (cytosol)
   Genes: SA30_RS23390 or WP_000359652.1
   MetaNetX MNXR4193

13. L(+)-tartrate dehydratase, EC 4.2.1.32
   L-tartrate → H2O + Oxaloacetate  (cytosol)
   Genes: SA30_RS16090 or (SA30_RS04880 or SA30_RS24655 or SA30_RS16085)
   MetaNetX MNXR8544